# Nitrogen cycle - Dickeya fangzhongdai DSM 101947
KEGG pathway dfn01310
Organism: Dickeya fangzhongdai DSM 101947 (Prokaryotes > Bacteria > Enterobacteria > Dickeya)
The steps and any description are KEGG's general ones. This genome's genes are matched to them by orthology.
Class: Pathway map

This map is essentially the same as map00910 Nitrogen metabolism, but an emphasis here is how chemical compounds are transformed as a biogeochemical cycle and how different microorganisms are involved in specific transformation processes represented by KEGG module M numbers. They include: nitrogen fixation of converting atmospheric nitrogen to ammonia by diazotrophs, such as Rhizobium and Klebsiella, nitrification or oxidation of ammonia to nitrite and nitrate by denitrifying bacteria, such as Nitrosospira, denitrification or reduction of nitrate ultimately to molecular nitrogen by denitrifying bacteria, such as Pseudomonas, dissimilatory nitrate reduction from nitrate to ammonia by many bacteria including Enterobacteria, and annamox or anaerobic ammonium oxidation for conversion of nitrite and ammonium ion directly to molecular nitrogen by certain Planctomycetota. In the nitrogen cycle, eukaryotes are involved only in the energy-consuming assimilatory nitrate reduction. More details of organism groups responsible for each transformation step can be viewed from Taxonomy mapping.

## Assimilatory nitrate reduction, nitrate => ammonia (module M00531, complete in this genome)
(1) Nitrate => Nitrite. Nitrite + Acceptor + H2O <=> Nitrate + Reduced acceptor (R00798, EC 1.7.99.-). Catalysed by nitrate reductase / nitrite oxidoreductase, alpha subunit: CVE23_12550; nitrate reductase / nitrite oxidoreductase, beta subunit: narH (CVE23_12545); assimilatory nitrate reductase catalytic subunit: CVE23_14510; nitrate reductase gamma subunit: narI (CVE23_12535).
(2) Nitrite => Ammonia. Ammonia + 3 NAD+ + 2 H2O <=> Nitrite + 3 NADH + 3 H+ (R00787, EC 1.7.1.4). Catalysed by nitrite reductase [NAD(P)H]: nirD (CVE23_14515). Alternatively: Ammonia + 3 NADP+ + 2 H2O <=> Nitrite + 3 NADPH + 3 H+ (R00789, EC 1.7.1.4). Catalysed by nitrite reductase [NAD(P)H]: nirD.

## Further reactions
  Nitrogen => Ammonia. 16 ATP + Nitrogen + 8 Reduced ferredoxin + 8 H+ + 16 H2O <=> 16 Orthophosphate + 16 ADP + 8 Oxidized ferredoxin + 2 Ammonia + Hydrogen (R05185, EC 1.18.6.1). Catalysed by nitrogenase molybdenum-iron protein alpha chain: nifD (CVE23_19780); nitrogenase iron protein NifH: nifH (CVE23_19785); nitrogenase molybdenum-iron protein beta chain: nifK (CVE23_19775).
  Nitrate => Nitrite. Nitrate + Hydroquinone <=> Nitrite + Quinone + H2O (R09497, EC 1.7.5.1). Catalysed by nitrate reductase / nitrite oxidoreductase, alpha subunit: CVE23_12550; nitrate reductase / nitrite oxidoreductase, beta subunit: narH; nitrate reductase gamma subunit: narI.

## Modules complete in this genome
  Assimilatory nitrate reduction, nitrate => ammonia (M00531)
  Nitrogen fixation, nitrogen => ammonia (M00175)
